Pathway: Sulfur cycle - Sphingobium indicum UT26S
KEGG pathway sjp01320
Organism: Sphingobium indicum UT26S (Prokaryotes > Bacteria > Alphaproteobacteria > Sphingobium)
Genes are placed on KEGG's reference pathway by orthology. The organism may not use every step.
Class: Pathway map

## Assimilatory sulfate reduction, sulfate => H2S (module M00176, partly present)
1) Sulfate => Adenylyl sulfate. ATP + Sulfate <=> Diphosphate + Adenylyl sulfate (R00529, EC 2.7.7.4). Catalysed by bifunctional enzyme CysN/CysC: cysC (SJA_C2-00580); sulfate adenylyltransferase subunit 2: cysD (SJA_C2-00590).
2) Adenylyl sulfate => 3'-Phosphoadenylyl sulfate. ATP + Adenylyl sulfate <=> ADP + 3'-Phosphoadenylyl sulfate (R00509, EC 2.7.1.25). Catalysed by bifunctional enzyme CysN/CysC: cysC.
3) 3'-Phosphoadenylyl sulfate => Sulfite. Thioredoxin + 3'-Phosphoadenylyl sulfate <=> Thioredoxin disulfide + Sulfite + Adenosine 3',5'-bisphosphate (R02021, EC 1.8.4.8). Catalysed by phosphoadenosine phosphosulfate reductase: cysH (SJA_C1-15820).
4) Sulfite => Hydrogen sulfide. Hydrogen sulfide + 3 NADP+ + 3 H2O <=> Sulfite + 3 NADPH + 3 H+ (R00858, EC 1.8.1.2). Catalysed by sulfite reductase (NADPH) hemoprotein beta-component: nirA (SJA_C1-15840).

## Further reactions
- Thiosulfate => Sulfate. Thiosulfate + 5 H2O + 8 Ferricytochrome c <=> 2 Sulfate + 8 Ferrocytochrome c + 10 H+ (R10151). Catalysed by sulfur-oxidizing protein SoxY: SJA_C2-05660.
- Hydrogen sulfide => L-Cysteine. O-Acetyl-L-serine + Hydrogen sulfide <=> L-Cysteine + Acetate (R00897, EC 2.5.1.47). Catalysed by cysteine synthase: cysK (SJA_C1-10190), cysK (SJA_C1-28050).

## Modules complete in this genome
- Cysteine biosynthesis, serine => cysteine (M00021)
